A KEGG organism pathway
Organism: Haloarcula marismortui ATCC 43049 (Prokaryotes > Archaea > Methanobacteriota > Haloarcula)
Derived from the reference map by orthology, which does not show that the pathway is active here.

Genes
* uvrA (rrnAC2116): excinuclease ABC subunit A [K03701]
* uvrB (rrnAC2996): UvrABC system protein B [K03702]
* uvrC (rrnAC3041): UvrABC system protein C [K03703]
* uvrD (rrnAC2267): repair helicase [K03657; EC 5.6.2.4]
* ligB (rrnAC3049): DNA ligase [K01972; EC 6.5.1.2]
* rad25-1 (rrnAC0181): DNA repair helicase [K10843; EC 5.6.2.4]
* rad3b (rrnAC2719): helicase [K10844; EC 5.6.2.3]
* rad3a (rrnAC0680): helicase [K10844; EC 5.6.2.3]
* rpa (rrnAC2302): replication A related protein [K07466]
* pcnA (rrnAC2851): DNA polymerase sliding clamp [K04802]
* ligA (rrnAC0463): DNA ligase [K10747; EC 6.5.1.1, 6.5.1.6, 6.5.1.7]

This pathway is Nucleotide excision repair - Haloarcula marismortui ATCC 43049.
KEGG pathway hma03420
Class: Genetic Information Processing > Replication and repair
